# DNA replication - Janthinobacterium sp. B9-8
KEGG pathway jab03030
Organism: Janthinobacterium sp. B9-8 (Prokaryotes > Bacteria > Betaproteobacteria > Janthinobacterium)
Projected from a reference pathway through KEGG orthologs, so not all of it need apply to this organism.
Class: Genetic Information Processing > Replication and repair

## Genes
VN23_14475: DNA polymerase III subunit epsilon [K02342; EC 2.7.7.7]
VN23_14955: hypothetical protein [K02342; EC 2.7.7.7]
VN23_00660: DNA polymerase III subunit epsilon [K02342; EC 2.7.7.7]
VN23_13400: DNA polymerase III subunit epsilon [K02342; EC 2.7.7.7]
dnaE (VN23_06160): DNA polymerase III subunit alpha [K02337; EC 2.7.7.7]
VN23_03650: DNA polymerase III subunit gamma/tau [K02343; EC 2.7.7.7]
VN23_20895: hypothetical protein [K02341; EC 2.7.7.7]
VN23_14790: DNA polymerase III subunit delta [K02340; EC 2.7.7.7]
VN23_21015: hypothetical protein [K02339; EC 2.7.7.7]
VN23_18960: DNA polymerase III subunit beta [K02338; EC 2.7.7.7]
VN23_07715: replicative DNA helicase [K02314; EC 5.6.2.3]
VN23_20430: hypothetical protein [K02316; EC 2.7.7.101]
VN23_13640: single-stranded DNA-binding protein [K03111]
rnhA (VN23_14480): ribonuclease H [K03469; EC 3.1.26.4]
rnhB (VN23_05980): ribonuclease HII [K03470; EC 3.1.26.4]
VN23_18130: DNA polymerase I [K02335; EC 2.7.7.7]
VN23_03215: DNA ligase (NAD(+)) LigA [K01972; EC 6.5.1.2]
